One subsystem of KBase model GCF_000196095.1, a genome-scale metabolic model of Vibrio parahaemolyticus RIMD 2210633: 3 reactions and 4 genes.
The model file names no subsystems; reactions are grouped by the subsystem or pathway that their identifiers have in BiGG, VMH, KEGG or MetaCyc, so a group may be only a fragment of its pathway.

1. ATP:D-fructose-6-phosphate 1-phosphotransferase, EC 2.7.1.11
   ATP + D-fructose-6-phosphate <-> ADP + H+ + D-fructose-1,6-bisphosphate  (cytosol)
   Genes: pfkA [VP2855]

2. D-Fructose-1,6-bisphosphate 1-phosphohydrolase, EC 3.1.3.11
   H2O + D-fructose-1,6-bisphosphate -> Phosphate + D-fructose-6-phosphate  (cytosol)
   Genes: glpX [VP0244] or fbp [VP0313]

3. D-fructose-1,6-bisphosphate D-glyceraldehyde-3-phosphate-lyase (glycerone-phosphate-forming), EC 4.1.2.13
   D-fructose-1,6-bisphosphate <-> Glycerone-phosphate + Glyceraldehyde3-phosphate  (cytosol)
   Genes: fbaA [VP2599]

Genes: pfkA, glpX, fbp, fbaA

Subsystem: Methane metabolism